One subsystem of AGORA2 Stenotrophomonas maltophilia AU12 09, a genome-scale metabolic model of Stenotrophomonas maltophilia AU12 09, version 2.01: 244 reactions.

reaction | equation | compartment | EC | gene rule | PMID
1,5-Diaminopentane diffusion extracellular to periplasm | 1,5-Diaminopentane [extracellular space] <-> 1,5-Diaminopentane [periplasm] | several | - | - | -
Lysine/Cadaverine antiporter, periplasmatic | 1,5-Diaminopentane [cytosol] + H+ [periplasm] + L-lysine [periplasm] <-> 1,5-Diaminopentane [periplasm] + H+ [cytosol] + L-lysine [cytosol] | several | - | - | -
L-lysine transport out via proton antiport reversible, periplasmatic | H+ [periplasm] + L-lysine [cytosol] <-> H+ [cytosol] + L-lysine [periplasm] | several | - | - | -
L-lysine diffusion extracellular to periplasm | L-lysine [extracellular space] <-> L-lysine [periplasm] | several | - | - | -
meso-2,6-Diaminoheptanedioate diffusion extracellular to periplasm | meso-2,6-Diaminoheptanedioate [extracellular space] <-> meso-2,6-Diaminoheptanedioate [periplasm] | several | - | - | -
meso-2,6-Diaminoheptanedioate transport via proton symport, reversible, periplasmatic | meso-2,6-Diaminoheptanedioate [periplasm] + H+ [periplasm] <-> meso-2,6-Diaminoheptanedioate [cytosol] + H+ [cytosol] | several | - | - | -
2-Hydroxyphenylacetate diffusion extracellular to periplasm | 2-Hydroxyphenylacetate [extracellular space] <-> 2-Hydroxyphenylacetate [periplasm] | several | - | - | -
2-Hydroxyphenylacetate transport in via proton symport reversible, periplasmatic | 2-Hydroxyphenylacetate [periplasm] + H+ [periplasm] <-> 2-Hydroxyphenylacetate [cytosol] + H+ [cytosol] | several | - | - | -
5-Fluorouracil diffusion extracellular to periplasm | 5-Fluorouracil [extracellular space] <-> 5-Fluorouracil [periplasm] | several | - | - | -
5-Fluorouracil transport via Faciliated Diffusion, periplasmatic | 5-Fluorouracil [periplasm] <-> 5-Fluorouracil [cytosol] | several | - | - | -
7-Aminoclonazepam diffusion extracellular to periplasm | 7-Aminoclonazepam [extracellular space] <-> 7-Aminoclonazepam [periplasm] | several | - | - | -
7-Aminoclonazepam transport, reversible, hypothetical reaction, periplasmatic | 7-Aminoclonazepam [periplasm] <-> 7-Aminoclonazepam [cytosol] | several | - | - | -
acetoacetate diffusion extracellular to periplasm | Acetoacetate [extracellular space] <-> Acetoacetate [periplasm] | several | - | - | -
Acetoacetate Transport via Proton Symport, periplasmatic | Acetoacetate [periplasm] + H+ [periplasm] <-> Acetoacetate [cytosol] + H+ [cytosol] | several | - | - | -
N-acetyl-D-glucosamine diffusion extracellular to periplasm | N-acetyl-D-glucosamine [extracellular space] <-> N-acetyl-D-glucosamine [periplasm] | several | - | - | -
N-Acetyl-D-glucosamine transport via PEP:Pyr PTS, periplasmatic | N-acetyl-D-glucosamine [periplasm] + Phosphoenolpyruvate [cytosol] -> N-acetyl-D-glucosamine 6-phosphate(2-) [cytosol] + Pyruvate [cytosol] | several | - | - | -
Transport of Pyruvate Reversible via Proton Symport, periplasmatic | H+ [periplasm] + Pyruvate [periplasm] <-> H+ [cytosol] + Pyruvate [cytosol] | several | - | - | -
acetate diffusion extracellular to periplasm | Acetate [extracellular space] <-> Acetate [periplasm] | several | - | - | -
acetate transporter, periplasmatic | Acetate [periplasm] <-> Acetate [cytosol] | several | - | - | -
Adenosine diffusion extracellular to periplasm | Adenosine [extracellular space] <-> Adenosine [periplasm] | several | - | - | -
Adenosine Transport Cnt3, periplasmatic | Adenosine [periplasm] + H+ [periplasm] <-> Adenosine [cytosol] + H+ [cytosol] | several | - | - | -
2-Oxoglutarate diffusion extracellular to periplasm | 2-Oxoglutarate [extracellular space] <-> 2-Oxoglutarate [periplasm] | several | - | - | -
2-oxoglutarate reversible transport via symport, periplasmatic | 2-Oxoglutarate [periplasm] + H+ [periplasm] <-> 2-Oxoglutarate [cytosol] + H+ [cytosol] | several | - | - | -
D-alanine diffusion extracellular to periplasm | D-alanine [extracellular space] <-> D-alanine [periplasm] | several | - | - | -
D-Alanine Transport via Proton Symport, periplasmatic | D-alanine [periplasm] + H+ [periplasm] <-> D-alanine [cytosol] + H+ [cytosol] | several | - | - | -
L-alanine diffusion extracellular to periplasm | L-alanine [extracellular space] <-> L-alanine [periplasm] | several | - | - | -
L-alanine transport in via proton symport, periplasmatic | L-alanine [periplasm] + H+ [periplasm] -> L-alanine [cytosol] + H+ [cytosol] | several | - | - | -
Alanine-Sodium symporter, periplasmatic | L-alanine [periplasm] + Sodium [periplasm] <-> L-alanine [cytosol] + Sodium [cytosol] | several | - | - | -
7-Amino Nitrozepam diffusion extracellular to periplasm | 7-Amino Nitrozepam [extracellular space] <-> 7-Amino Nitrozepam [periplasm] | several | - | - | -
7-Amino Nitrozepam transport, reversible, hypothetical reaction, periplasmatic | 7-Amino Nitrozepam [periplasm] <-> 7-Amino Nitrozepam [cytosol] | several | - | - | -
Arbutin diffusion extracellular to periplasm | Arbutin [extracellular space] <-> Arbutin [periplasm] | several | - | - | -
arbutin transport via PEP:Pyr PTS, periplasmatic | Arbutin [periplasm] + Phosphoenolpyruvate [cytosol] -> Arbutin 6-phosphate [cytosol] + Pyruvate [cytosol] | several | - | - | -
L-arginine diffusion extracellular to periplasm | L-arginine [extracellular space] <-> L-arginine [periplasm] | several | - | - | -
Y+Lat2 Utilized Transport, periplasmatic | L-arginine [periplasm] + Ornithine [cytosol] <-> L-arginine [cytosol] + Ornithine [periplasm] | several | - | - | -
Ornithine diffusion extracellular to periplasm | Ornithine [extracellular space] <-> Ornithine [periplasm] | several | - | - | -
Arsenobetaine diffusion extracellular to periplasm | Arsenobetaine [extracellular space] <-> Arsenobetaine [periplasm] | several | - | - | -
arsenobetaine transport in via proton symport, periplasmatic | Arsenobetaine [periplasm] + H+ [periplasm] <-> Arsenobetaine [cytosol] + H+ [cytosol] | several | - | - | -
arsenite diffusion extracellular to periplasm | arsenite [extracellular space] <-> arsenite [periplasm] | several | - | - | -
arsenite transport via diffusion, periplasmatic | arsenite [periplasm] <-> arsenite [cytosol] | several | - | - | -
arsenate diffusion extracellular to periplasm | arsenate [extracellular space] <-> arsenate [periplasm] | several | - | - | -
Arsenate transport via permease, periplasmatic | arsenate [periplasm] <-> arsenate [cytosol] | several | - | - | -
butyrate diffusion extracellular to periplasm | Butyrate [extracellular space] <-> Butyrate [periplasm] | several | - | - | -
Butyrate Transport via Proton Symport, Reversible, periplasmatic | Butyrate [periplasm] + H+ [periplasm] <-> Butyrate [cytosol] + H+ [cytosol] | several | - | - | -
Benzamide transport via proton symport, periplasm | Benzamide [periplasm] + H+ [periplasm] <-> Benzamide [cytosol] + H+ [cytosol] | several | - | - | -
beta-glucuronidase reaction product export Benzoate, periplasmatic | benzoate [cytosol] -> benzoate [periplasm] | several | - | - | -
benzoate diffusion extracellular to periplasm | benzoate [extracellular space] <-> benzoate [periplasm] | several | - | - | -
chenodeoxycholate diffusion extracellular to periplasm | chenodeoxycholate [extracellular space] <-> chenodeoxycholate [periplasm] | several | - | - | -
calcium(2+) diffusion extracellular to periplasm | calcium(2+) [extracellular space] <-> calcium(2+) [periplasm] | several | 3.6.3.8 | - | -
Calcium transport via proton antiport, irreversible, periplasmatic | calcium(2+) [periplasm] + H+ [cytosol] -> calcium(2+) [cytosol] + H+ [periplasm] | several | - | - | -
Cob(I)alamin diffusion extracellular to periplasm | Cob(I)alamin [extracellular space] <-> Cob(I)alamin [periplasm] | several | - | - | -
Cob(1)alamin transport via ABC system, periplasmatic | ATP [cytosol] + Cob(I)alamin [periplasm] + H2O [cytosol] -> ADP [cytosol] + Cob(I)alamin [cytosol] + H+ [cytosol] + phosphate [cytosol] | several | 3.6.3.33 | - | -
cadmium transport out via ABC system, periplasmatic | ATP [cytosol] + Cadmium [cytosol] + H2O [cytosol] -> ADP [cytosol] + Cadmium [periplasm] + H+ [cytosol] + phosphate [cytosol] | several | - | - | -
cadmium transport out via antiport, reversible, periplasmatic | Cadmium [cytosol] + H+ [periplasm] + potassium [periplasm] <-> Cadmium [periplasm] + H+ [cytosol] + potassium [cytosol] | several | - | - | -
Cadmium diffusion extracellular to periplasm | Cadmium [extracellular space] <-> Cadmium [periplasm] | several | - | - | -
potassium transport via uniport reversible (facilitated diffusion), periplasmatic | potassium [periplasm] <-> potassium [cytosol] | several | - | - | -
ZN2t4, periplasmatic | H+ [periplasm] + potassium [periplasm] + Zinc [cytosol] <-> H+ [cytosol] + potassium [cytosol] + Zinc [periplasm] | several | - | - | -
Zinc diffusion extracellular to periplasm | Zinc [extracellular space] <-> Zinc [periplasm] | several | - | - | -
cellobiose diffusion extracellular to periplasm | cellobiose [extracellular space] <-> cellobiose [periplasm] | several | - | - | -
Cellobiose transport via ATP transporter, periplasmatic | ATP [cytosol] + cellobiose [periplasm] + H2O [cytosol] -> ADP [cytosol] + cellobiose [cytosol] + H+ [cytosol] + phosphate [cytosol] | several | - | - | -
Chloramphenicol diffusion extracellular to periplasm | Chloramphenicol [extracellular space] <-> Chloramphenicol [periplasm] | several | - | - | -
Chloramphenicol transport, reversible, hypothetical reaction, periplasmatic | Chloramphenicol [periplasm] <-> Chloramphenicol [cytosol] | several | - | - | -
Cholate diffusion extracellular to periplasm | Cholate [extracellular space] <-> Cholate [periplasm] | several | - | - | -
Choline diffusion extracellular to periplasm | Choline [extracellular space] <-> Choline [periplasm] | several | - | - | -
choline transport via proton symport, reversible, periplasmatic | Choline [periplasm] + H+ [periplasm] <-> Choline [cytosol] + H+ [cytosol] | several | - | - | -
Citrate diffusion extracellular to periplasm | Citrate [extracellular space] <-> Citrate [periplasm] | several | - | - | -
citrate transport in via proton symport, periplasmatic | Citrate [periplasm] + H+ [periplasm] -> Citrate [cytosol] + H+ [cytosol] | several | - | - | -
Chloride diffusion extracellular to periplasm | Chloride [extracellular space] <-> Chloride [periplasm] | several | - | - | -
Major Facilitator(MFS) TCDB:2.A.1.14.6, periplasmatic | Chloride [periplasm] <-> Chloride [cytosol] | several | - | - | -
carbon dioxide diffusion extracellular to periplasm | CO2 [extracellular space] <-> CO2 [periplasm] | several | - | - | -
CO2 Transporter via Diffusion, periplasmatic | CO2 [periplasm] <-> CO2 [cytosol] | several | - | - | -
Co2+ diffusion extracellular to periplasm | Co2+ [extracellular space] <-> Co2+ [periplasm] | several | - | - | -
cobalt transport in/out via permease (no H+), periplasmatic | Co2+ [cytosol] <-> Co2+ [periplasm] | several | - | - | -
Cu2+ diffusion extracellular to periplasm | Cu2+ [extracellular space] <-> Cu2+ [periplasm] | several | - | - | -
Copper transport via ABC system, periplasmatic | ATP [cytosol] + Cu2+ [periplasm] + H2O [cytosol] -> ADP [cytosol] + Cu2+ [cytosol] + H+ [cytosol] + phosphate [cytosol] | several | - | - | -
Copper export via ATPase, periplasmatic | ATP [cytosol] + Cu2+ [cytosol] + H2O [cytosol] -> ADP [cytosol] + Cu2+ [periplasm] + H+ [cytosol] + phosphate [cytosol] | several | - | - | -
Cytidine diffusion extracellular to periplasm | Cytidine [extracellular space] <-> Cytidine [periplasm] | several | - | - | -
Cytidine Transport in via Proton Symport, Reversible, periplasmatic | Cytidine [periplasm] + H+ [periplasm] <-> Cytidine [cytosol] + H+ [cytosol] | several | - | - | -
Clonazepam diffusion extracellular to periplasm | Clonazepam [extracellular space] <-> Clonazepam [periplasm] | several | - | - | -
Clonazepam transport, reversible, hypothetical reaction, periplasmatic | Clonazepam [periplasm] <-> Clonazepam [cytosol] | several | - | - | -
2-deoxyadenosine diffusion extracellular to periplasm | 2-deoxyadenosine [extracellular space] <-> 2-deoxyadenosine [periplasm] | several | - | - | -
deoxyadenosine transport in via proton symport reversible, periplasmatic | 2-deoxyadenosine [periplasm] + H+ [periplasm] <-> 2-deoxyadenosine [cytosol] + H+ [cytosol] | several | - | - | -
deoxycholic acid diffusion extracellular to periplasm | deoxycholic acid [extracellular space] <-> deoxycholic acid [periplasm] | several | - | - | -
Deoxycytidine diffusion extracellular to periplasm | Deoxycytidine [extracellular space] <-> Deoxycytidine [periplasm] | several | - | - | -
deoxycytidine transport in via proton symport reversible, periplasmatic | Deoxycytidine [periplasm] + H+ [periplasm] <-> Deoxycytidine [cytosol] + H+ [cytosol] | several | - | - | -
laurate diffusion extracellular to periplasm | laurate [extracellular space] <-> laurate [periplasm] | several | - | - | -
Fatty acid (dodecanoate) transport via facilitated irreversible diffusion, periplasmatic | laurate [periplasm] <-> laurate [cytosol] | several | - | - | -
glycochenodeoxycholate diffusion extracellular to periplasm | glycochenodeoxycholate [extracellular space] <-> glycochenodeoxycholate [periplasm] | several | - | - | -
Deoxyguanosine diffusion extracellular to periplasm | Deoxyguanosine [extracellular space] <-> Deoxyguanosine [periplasm] | several | - | - | -
deoxyguanosine transport in via proton symport, periplasmatic | Deoxyguanosine [periplasm] + H+ [periplasm] -> Deoxyguanosine [cytosol] + H+ [cytosol] | several | - | - | -
Deoxyinosine diffusion extracellular to periplasm | Deoxyinosine [extracellular space] <-> Deoxyinosine [periplasm] | several | - | - | -
deoxyinosine transport in via proton symport, periplasmatic | Deoxyinosine [periplasm] + H+ [periplasm] -> Deoxyinosine [cytosol] + H+ [cytosol] | several | - | - | -
Deoxyuridine diffusion extracellular to periplasm | Deoxyuridine [extracellular space] <-> Deoxyuridine [periplasm] | several | - | - | -
deoxyuridine transport in via proton symport, periplasmatic | Deoxyuridine [periplasm] + H+ [periplasm] -> Deoxyuridine [cytosol] + H+ [cytosol] | several | - | - | -
5-Fluorocytosine diffusion extracellular to periplasm | 5-Fluorocytosine [extracellular space] <-> 5-Fluorocytosine [periplasm] | several | - | - | -
5-fluorocytosine transport via Faciliated Diffusion, periplasmatic | 5-Fluorocytosine [periplasm] <-> 5-Fluorocytosine [cytosol] | several | - | - | -
Fe2+ diffusion extracellular to periplasm | Fe2+ [extracellular space] <-> Fe2+ [periplasm] | several | - | - | -
iron (II) transport via ABC system, periplasmatic | ATP [cytosol] + Fe2+ [periplasm] + H2O [cytosol] -> ADP [cytosol] + Fe2+ [cytosol] + H+ [cytosol] + phosphate [cytosol] | several | - | - | -
Fe3+ diffusion extracellular to periplasm | Fe3+ [extracellular space] <-> Fe3+ [periplasm] | several | - | - | -
iron (III) transport via ABC system, periplasmatic | ATP [cytosol] + Fe3+ [periplasm] + H2O [cytosol] -> ADP [cytosol] + Fe3+ [cytosol] + H+ [cytosol] + phosphate [cytosol] | several | 3.6.3.30 | - | -
D-Fructose diffusion extracellular to periplasm | D-Fructose [extracellular space] <-> D-Fructose [periplasm] | several | - | - | -
D-fructose transport via PEP:Pyr PTS, periplasmatic | D-Fructose [periplasm] + Phosphoenolpyruvate [cytosol] -> D-Fructose 1-phosphate [cytosol] + Pyruvate [cytosol] | several | - | - | -
Fumarate diffusion extracellular to periplasm | Fumarate [extracellular space] <-> Fumarate [periplasm] | several | - | - | -
fumarate reversible transport via symport, periplasmatic | Fumarate [periplasm] + H+ [periplasm] <-> Fumarate [cytosol] + H+ [cytosol] | several | - | - | -
galactitol diffusion extracellular to periplasm | galactitol [extracellular space] <-> galactitol [periplasm] | several | - | - | -
Galactitol transport via PEP:Pyr PTS, periplasmatic | galactitol [periplasm] + Phosphoenolpyruvate [cytosol] -> Galactitol 1-phosphate [cytosol] + Pyruvate [cytosol] | several | - | - | -
D-Galactose diffusion extracellular to periplasm | D-Galactose [extracellular space] <-> D-Galactose [periplasm] | several | - | - | -
D-Galactose Transport via Proton Symport, periplasmatic | D-Galactose [periplasm] + 2 H+ [periplasm] <-> D-Galactose [cytosol] + 2 H+ [cytosol] | several | - | - | -
D-Glucosamine diffusion extracellular to periplasm | D-Glucosamine [extracellular space] <-> D-Glucosamine [periplasm] | several | - | - | -
D-glucosamine transport via PEP:Pyr PTS, periplasmatic | D-Glucosamine [periplasm] + Phosphoenolpyruvate [cytosol] -> D-Glucosamine 6-phosphate [cytosol] + Pyruvate [cytosol] | several | - | - | -
glycolaldehyde diffusion extracellular to periplasm | glycolaldehyde [extracellular space] <-> glycolaldehyde [periplasm] | several | - | - | -
Glycoaldehydye reversible transport, periplasmatic | glycolaldehyde [periplasm] <-> glycolaldehyde [cytosol] | several | - | - | -
Glycocholate diffusion extracellular to periplasm | glycocholate [extracellular space] <-> glycocholate [periplasm] | several | - | - | -
D-glucose diffusion extracellular to periplasm | D-glucose [extracellular space] <-> D-glucose [periplasm] | several | - | - | -
D-glucose transport via ABC system, periplasmatic | ATP [cytosol] + D-glucose [periplasm] + H2O [cytosol] -> ADP [cytosol] + D-glucose [cytosol] + H+ [cytosol] + phosphate [cytosol] | several | 3.6.3.17 | - | -
D-glucose transport via PEP:Pyr PTS, periplasmatic | D-glucose [periplasm] + Phosphoenolpyruvate [cytosol] -> D-Glucose 6-phosphate [cytosol] + Pyruvate [cytosol] | several | - | - | -
D-glucose transport in via proton symport, periplasmatic | D-glucose [periplasm] + H+ [periplasm] -> D-glucose [cytosol] + H+ [cytosol] | several | - | - | -
L-glutamate diffusion extracellular to periplasm | L-glutamate [extracellular space] <-> L-glutamate [periplasm] | several | - | - | -
L-glutamate transport via proton symport, reversible, periplasmatic | L-glutamate [periplasm] + H+ [periplasm] <-> L-glutamate [cytosol] + H+ [cytosol] | several | - | - | -
Major Facilitator (Mfs) Tcdb:2.A.18.6.3, periplasmatic | L-glutamate [periplasm] + Sodium [periplasm] -> L-glutamate [cytosol] + Sodium [cytosol] | several | - | - | -
glycine betaine diffusion extracellular to periplasm | glycine betaine [extracellular space] <-> glycine betaine [periplasm] | several | - | - | -
Glycine betaine transport via proton symport, reversible, periplasmatic | glycine betaine [periplasm] + H+ [periplasm] <-> glycine betaine [cytosol] + H+ [cytosol] | several | - | - | -
Glycerol 3-phosphate diffusion extracellular to periplasm | Glycerol 3-phosphate [extracellular space] <-> Glycerol 3-phosphate [periplasm] | several | - | - | -
sn-Glycerol 3-phosphate transport via ABC system, periplasmatic | ATP [cytosol] + Glycerol 3-phosphate [periplasm] + H2O [cytosol] -> ADP [cytosol] + Glycerol 3-phosphate [cytosol] + H+ [cytosol] + phosphate [cytosol] | several | 3.6.3.20 | - | -
Glycine diffusion extracellular to periplasm | Glycine [extracellular space] <-> Glycine [periplasm] | several | - | - | -
Glycine Reversible Transport via Proton Symport, periplasmatic | Glycine [periplasm] + H+ [periplasm] <-> Glycine [cytosol] + H+ [cytosol] | several | - | - | -
Water diffusion extracellular to periplasm | H2O [extracellular space] <-> H2O [periplasm] | several | - | - | -
H2O Transport via Diffusion, periplasmatic | H2O [periplasm] <-> H2O [cytosol] | several | - | - | -
Hexadecanoate (n-C16:0) diffusion extracellular to periplasm | Hexadecanoate (n-C16:0) [extracellular space] <-> Hexadecanoate (n-C16:0) [periplasm] | several | - | - | -
Hexadecanoate transport via proton symport, periplasmatic | H+ [periplasm] + Hexadecanoate (n-C16:0) [periplasm] -> H+ [cytosol] + Hexadecanoate (n-C16:0) [cytosol] | several | - | - | -
Mercury (Hg+2) ABC transporter, periplasmatic | ATP [cytosol] + H2O [cytosol] + Hg2+ [cytosol] -> ADP [cytosol] + H+ [cytosol] + Hg2+ [periplasm] + phosphate [cytosol] | several | - | - | -
Hg2+ diffusion extracellular to periplasm | Hg2+ [extracellular space] <-> Hg2+ [periplasm] | several | - | - | -
L-histidine diffusion extracellular to periplasm | L-histidine [extracellular space] <-> L-histidine [periplasm] | several | - | - | -
L-histidine reversible transport via proton symport, periplasmatic | H+ [periplasm] + L-histidine [periplasm] <-> H+ [cytosol] + L-histidine [cytosol] | several | - | - | -
Hypoxanthine diffusion extracellular to periplasm | Hypoxanthine [extracellular space] <-> Hypoxanthine [periplasm] | several | - | - | -
Hypoxanthine transport irreversible, periplasmatic | Hypoxanthine [periplasm] -> Hypoxanthine [cytosol] | several | - | - | -
proton diffusion extracellular to periplasm | H+ [extracellular space] <-> H+ [periplasm] | several | - | - | -
L-isoleucine diffusion extracellular to periplasm | L-isoleucine [extracellular space] <-> L-isoleucine [periplasm] | several | - | - | -
L-isoleucine reversible transport via proton symport, periplasmatic | H+ [periplasm] + L-isoleucine [periplasm] <-> H+ [cytosol] + L-isoleucine [cytosol] | several | - | - | -
Inosine diffusion extracellular to periplasm | Inosine [extracellular space] <-> Inosine [periplasm] | several | - | - | -
Inosine Transport in via Proton Symport, Reversible, periplasmatic | H+ [periplasm] + Inosine [periplasm] <-> H+ [cytosol] + Inosine [cytosol] | several | - | - | -
potassium diffusion extracellular to periplasm | potassium [extracellular space] <-> potassium [periplasm] | several | - | - | -
D-lactate diffusion extracellular to periplasm | D-lactate [extracellular space] <-> D-lactate [periplasm] | several | - | - | -
D-Lactate Transport via Proton Symport, periplasmatic | H+ [periplasm] + D-lactate [periplasm] <-> H+ [cytosol] + D-lactate [cytosol] | several | - | - | -
L-lactate diffusion extracellular to periplasm | L-lactate [extracellular space] <-> L-lactate [periplasm] | several | - | - | -
L-Lactate Reversible Transport via Proton Symport, periplasmatic | H+ [periplasm] + L-lactate [periplasm] <-> H+ [cytosol] + L-lactate [cytosol] | several | - | - | -
Lactose diffusion extracellular to periplasm | Lactose [extracellular space] <-> Lactose [periplasm] | several | - | - | -
lactose transport via ABC system (import), periplasmatic | ATP [cytosol] + H2O [cytosol] + Lactose [periplasm] -> ADP [cytosol] + H+ [cytosol] + Lactose [cytosol] + phosphate [cytosol] | several | - | - | -
L-leucine diffusion extracellular to periplasm | L-leucine [extracellular space] <-> L-leucine [periplasm] | several | - | - | -
L-leucine reversible transport via proton symport, periplasmatic | H+ [periplasm] + L-leucine [periplasm] <-> H+ [cytosol] + L-leucine [cytosol] | several | - | - | -
Glycodeoxycholic Acid diffusion extracellular to periplasm | Glycodeoxycholic Acid [extracellular space] <-> Glycodeoxycholic Acid [periplasm] | several | - | - | -
Maltose diffusion extracellular to periplasm | Maltose [extracellular space] <-> Maltose [periplasm] | several | - | - | -
maltose transport via ABC system, periplasmatic | ATP [cytosol] + H2O [cytosol] + Maltose [periplasm] -> ADP [cytosol] + H+ [cytosol] + Maltose [cytosol] + phosphate [cytosol] | several | 3.6.3.19 | - | -
maltose transport via PEP:Pyr PTS, periplasmatic | Maltose [periplasm] + Phosphoenolpyruvate [cytosol] -> Maltose 6-phosphate [cytosol] + Pyruvate [cytosol] | several | - | - | -
(S)-malate(2-) diffusion extracellular to periplasm | L-malate [extracellular space] <-> L-malate [periplasm] | several | - | - | -
L-malate reversible transport via proton symport, periplasmatic | H+ [periplasm] + L-malate [periplasm] <-> H+ [cytosol] + L-malate [cytosol] | several | - | - | -
D-Mannose diffusion extracellular to periplasm | D-Mannose [extracellular space] <-> D-Mannose [periplasm] | several | - | - | -
mannose transport via ABC transporter, periplasmatic | ATP [cytosol] + H2O [cytosol] + D-Mannose [periplasm] -> ADP [cytosol] + H+ [cytosol] + D-Mannose [cytosol] + phosphate [cytosol] | several | - | - | -
D-mannose transport via PEP:Pyr PTS, periplasmatic | D-Mannose [periplasm] + Phosphoenolpyruvate [cytosol] -> D-Mannose 6-phosphate [cytosol] + Pyruvate [cytosol] | several | - | - | -
L-methionine-R-sulfoxide diffusion extracellular to periplasm | L-methionine-R-sulfoxide [extracellular space] <-> L-methionine-R-sulfoxide [periplasm] | several | - | - | -
L-methionine R-oxide transport via ABC system, periplasmatic | ATP [cytosol] + H2O [cytosol] + L-methionine-R-sulfoxide [periplasm] -> ADP [cytosol] + H+ [cytosol] + L-methionine-R-sulfoxide [cytosol] + phosphate [cytosol] | several | - | - | -
L-Methionine Sulfoxide diffusion extracellular to periplasm | L-Methionine Sulfoxide [extracellular space] <-> L-Methionine Sulfoxide [periplasm] | several | - | - | -
L-methionine S-oxide transport via ABC system, periplasmatic | ATP [cytosol] + H2O [cytosol] + L-Methionine Sulfoxide [periplasm] -> ADP [cytosol] + H+ [cytosol] + L-Methionine Sulfoxide [cytosol] + phosphate [cytosol] | several | - | - | -
D-Methionine diffusion extracellular to periplasm | D-Methionine [extracellular space] <-> D-Methionine [periplasm] | several | - | - | -
D-methionine transport via ABC system, periplasmatic | ATP [cytosol] + H2O [cytosol] + D-Methionine [periplasm] -> ADP [cytosol] + H+ [cytosol] + D-Methionine [cytosol] + phosphate [cytosol] | several | - | - | -
L-methionine diffusion extracellular to periplasm | L-methionine [extracellular space] <-> L-methionine [periplasm] | several | - | - | -
L-methionine transport via ABC system, periplasmatic | ATP [cytosol] + H2O [cytosol] + L-methionine [periplasm] -> ADP [cytosol] + H+ [cytosol] + L-methionine [cytosol] + phosphate [cytosol] | several | - | - | -
magnesium diffusion extracellular to periplasm | magnesium [extracellular space] <-> magnesium [periplasm] | several | - | - | -
magnesium transport via ABC system, periplasmatic | ATP [cytosol] + H2O [cytosol] + magnesium [periplasm] -> ADP [cytosol] + H+ [cytosol] + magnesium [cytosol] + phosphate [cytosol] | several | - | - | -
magnesium transport in/out via permease (no H+), periplasmatic | magnesium [cytosol] <-> magnesium [periplasm] | several | - | - | -
Mn2+ diffusion extracellular to periplasm | Mn2+ [extracellular space] <-> Mn2+ [periplasm] | several | - | - | -
manganese transport in via proton symport, periplasmatic | H+ [periplasm] + Mn2+ [periplasm] -> H+ [cytosol] + Mn2+ [cytosol] | several | - | - | -
D-Mannitol diffusion extracellular to periplasm | D-Mannitol [extracellular space] <-> D-Mannitol [periplasm] | several | - | - | -
mannitol transport via PEP:Pyr PTS, periplasmatic | D-Mannitol [periplasm] + Phosphoenolpyruvate [cytosol] -> D-Mannitol 1-phosphate [cytosol] + Pyruvate [cytosol] | several | - | - | -
Sodium diffusion extracellular to periplasm | Sodium [extracellular space] <-> Sodium [periplasm] | several | - | - | -
Sodium Proton Antiporter (H:Na Is 1:1), periplasmatic | H+ [periplasm] + Sodium [cytosol] <-> H+ [cytosol] + Sodium [periplasm] | several | - | - | -
Nitrosochloramphenicol diffusion extracellular to periplasm | Nitrosochloramphenicol [extracellular space] <-> Nitrosochloramphenicol [periplasm] | several | - | - | -
Nitrosochloramphenicol transport, reversible, hypothetical reaction, periplasmatic | Nitrosochloramphenicol [periplasm] <-> Nitrosochloramphenicol [cytosol] | several | - | - | -
Transport of Ammonium ion, periplasmatic | Ammonium [periplasm] <-> Ammonium [cytosol] | several | - | - | -
Ammonium diffusion extracellular to periplasm | Ammonium [extracellular space] <-> Ammonium [periplasm] | several | - | - | -
NMN diffusion extracellular to periplasm | NMN [extracellular space] <-> NMN [periplasm] | several | - | - | -
NMN permease, periplasmatic | NMN [periplasm] -> NMN [cytosol] | several | - | - | -
Nitrite diffusion extracellular to periplasm | Nitrite [extracellular space] <-> Nitrite [periplasm] | several | - | - | -
nitrite transport in via proton symport, reversible, periplasmatic | H+ [periplasm] + Nitrite [periplasm] <-> H+ [cytosol] + Nitrite [cytosol] | several | - | - | -
Nitrate diffusion extracellular to periplasm | Nitrate [extracellular space] <-> Nitrate [periplasm] | several | - | - | -
nitrate transport in via proton symport, periplasmatic | H+ [periplasm] + Nitrate [periplasm] -> H+ [cytosol] + Nitrate [cytosol] | several | - | - | -
Nitrazepam, Benzalin, Neozepam diffusion extracellular to periplasm | Nitrazepam, Benzalin, Neozepam [extracellular space] <-> Nitrazepam, Benzalin, Neozepam [periplasm] | several | - | - | -
Nitrazepam transport, reversible, hypothetical reaction, periplasmatic | Nitrazepam, Benzalin, Neozepam [periplasm] <-> Nitrazepam, Benzalin, Neozepam [cytosol] | several | - | - | -
O2 transport in via diffusion, periplasmatic | O2 [periplasm] -> O2 [cytosol] | several | - | - | -
O2 diffusion extracellular to periplasm | O2 [extracellular space] <-> O2 [periplasm] | several | - | - | -
octadecanoate (n-C18:0) diffusion extracellular to periplasm | octadecanoate (n-C18:0) [extracellular space] <-> octadecanoate (n-C18:0) [periplasm] | several | - | - | -
Octadecanoate transport via proton symport, periplasmatic | H+ [periplasm] + octadecanoate (n-C18:0) [periplasm] -> H+ [cytosol] + octadecanoate (n-C18:0) [cytosol] | several | - | - | -
Oxalate secretion by diffusion, periplasmatic | oxalate(2-) [cytosol] -> oxalate(2-) [periplasm] | several | - | - | -
oxalate(2-) diffusion extracellular to periplasm | oxalate(2-) [extracellular space] <-> oxalate(2-) [periplasm] | several | - | - | -
Lead diffusion extracellular to periplasm | Lead [extracellular space] <-> Lead [periplasm] | several | - | - | -
Lead (Pb+2) ABC transporter, periplasmatic | ATP [cytosol] + H2O [cytosol] + Lead [cytosol] -> ADP [cytosol] + H+ [cytosol] + Lead [periplasm] + phosphate [cytosol] | several | - | - | -
Protoheme diffusion extracellular to periplasm | Protoheme [extracellular space] <-> Protoheme [periplasm] | several | - | - | -
Heme transport via ABC system, periplasmatic | ATP [cytosol] + H2O [cytosol] + Protoheme [periplasm] -> ADP [cytosol] + H+ [cytosol] + Protoheme [cytosol] + phosphate [cytosol] | several | - | - | -
phosphate transport via ABC system, periplasmatic | ATP [cytosol] + H2O [cytosol] + phosphate [periplasm] -> ADP [cytosol] + H+ [cytosol] + 2 phosphate [cytosol] | several | - | - | -
Transport of Orthophosphate, periplasmatic | H+ [periplasm] + phosphate [periplasm] <-> H+ [cytosol] + phosphate [cytosol] | several | - | - | -
hydrogenphosphate diffusion extracellular to periplasm | phosphate [extracellular space] <-> phosphate [periplasm] | several | - | - | -
Propionate transport via proton symport reversible, periplasmatic | H+ [cytosol] + Propionate [cytosol] <-> H+ [periplasm] + Propionate [periplasm] | several | - | - | -
propionate diffusion extracellular to periplasm | Propionate [extracellular space] <-> Propionate [periplasm] | several | - | - | -
Diphosphate export via proton symport, periplasmatic | H+ [cytosol] + Diphosphate [cytosol] -> H+ [periplasm] + Diphosphate [periplasm] | several | - | - | -
Diphosphate diffusion extracellular to periplasm | Diphosphate [extracellular space] <-> Diphosphate [periplasm] | several | - | - | -
L-proline diffusion extracellular to periplasm | L-proline [extracellular space] <-> L-proline [periplasm] | several | - | - | -
Transport of Proline via Pat4, periplasmatic | L-proline [periplasm] <-> L-proline [cytosol] | several | - | - | -
L proline transport in via proton symport, periplasmatic | H+ [periplasm] + L-proline [periplasm] -> H+ [cytosol] + L-proline [cytosol] | several | - | - | -
Putrescine diffusion extracellular to periplasm | Putrescine [extracellular space] <-> Putrescine [periplasm] | several | - | - | -
Putrescine-ABC transport, periplasmatic | ATP [cytosol] + H2O [cytosol] + Putrescine [periplasm] -> ADP [cytosol] + H+ [cytosol] + phosphate [cytosol] + Putrescine [cytosol] | several | 3.6.3.31 | - | -
pyruvate diffusion extracellular to periplasm | Pyruvate [extracellular space] <-> Pyruvate [periplasm] | several | - | - | -
R406 diffusion extracellular to periplasm | R406 [extracellular space] <-> R406 [periplasm] | several | - | - | -
R788 (Fostamatinib) diffusion extracellular to periplasm | R788 (Fostamatinib) [extracellular space] <-> R788 (Fostamatinib) [periplasm] | several | - | - | -
Salicin diffusion extracellular to periplasm | Salicin [extracellular space] <-> Salicin [periplasm] | several | - | - | -
salicin transport via PEP:Pyr PTS, periplasmatic | Phosphoenolpyruvate [cytosol] + Salicin [periplasm] -> Pyruvate [cytosol] + Salicin 6-phosphate [cytosol] | several | - | - | -
D-glucitol diffusion extracellular to periplasm | D-glucitol [extracellular space] <-> D-glucitol [periplasm] | several | - | - | -
D sorbitol transport via PEPPyr PTS, periplasmatic | Phosphoenolpyruvate [cytosol] + D-glucitol [periplasm] -> Pyruvate [cytosol] + D-Sorbitol 6-phosphate [cytosol] | several | - | - | -
D-serine diffusion extracellular to periplasm | D-serine [extracellular space] <-> D-serine [periplasm] | several | - | - | -
d_Serine transport via proton symport, periplasmatic | H+ [periplasm] + D-serine [periplasm] <-> H+ [cytosol] + D-serine [cytosol] | several | - | - | -
L-serine diffusion extracellular to periplasm | L-serine [extracellular space] <-> L-serine [periplasm] | several | - | - | -
L-serine reversible transport via proton symport, periplasmatic | H+ [periplasm] + L-serine [periplasm] <-> H+ [cytosol] + L-serine [cytosol] | several | - | - | -
sulfate diffusion extracellular to periplasm | sulfate [extracellular space] <-> sulfate [periplasm] | several | - | - | -
sulfate transport in via proton symport, periplasmatic | H+ [periplasm] + sulfate [periplasm] <-> H+ [cytosol] + sulfate [cytosol] | several | - | - | -
Spermidine diffusion extracellular to periplasm | Spermidine [extracellular space] <-> Spermidine [periplasm] | several | - | - | -
spermidine transport via ABC system, periplasmatic | ATP [cytosol] + H2O [cytosol] + Spermidine [periplasm] -> ADP [cytosol] + H+ [cytosol] + phosphate [cytosol] + Spermidine [cytosol] | several | 3.6.3.31 | - | -
Succinate diffusion extracellular to periplasm | Succinate [extracellular space] <-> Succinate [periplasm] | several | - | - | -
succinate transport via proton symport, periplasmatic | H+ [periplasm] + Succinate [periplasm] <-> H+ [cytosol] + Succinate [cytosol] | several | - | - | -
Sucrose diffusion extracellular to periplasm | Sucrose [extracellular space] <-> Sucrose [periplasm] | several | - | - | -
sucrose transport via PEP:Pyr PTS, periplasmatic | Phosphoenolpyruvate [cytosol] + Sucrose [periplasm] -> Pyruvate [cytosol] + Sucrose 6-phosphate [cytosol] | several | - | - | -
Taurine diffusion extracellular to periplasm | Taurine [extracellular space] <-> Taurine [periplasm] | several | - | - | -
Taurocholate diffusion extracellular to periplasm | taurocholate [extracellular space] <-> taurocholate [periplasm] | several | - | - | -
taurochenodeoxycholate diffusion extracellular to periplasm | taurochenodeoxycholate [extracellular space] <-> taurochenodeoxycholate [periplasm] | several | - | - | -
Taurodeoxycholic acid diffusion extracellular to periplasm | Taurodeoxycholic acid [extracellular space] <-> Taurodeoxycholic acid [periplasm] | several | - | - | -
Thymidine diffusion extracellular to periplasm | Thymidine [extracellular space] <-> Thymidine [periplasm] | several | - | - | -
Thymidine Transport in via Proton Symport Reversible, periplasmatic | H+ [periplasm] + Thymidine [periplasm] <-> H+ [cytosol] + Thymidine [cytosol] | several | - | - | -
Trehalose diffusion extracellular to periplasm | Trehalose [extracellular space] <-> Trehalose [periplasm] | several | - | - | -
trehalose transport via PEP:Pyr PTS, periplasmatic | Phosphoenolpyruvate [cytosol] + Trehalose [periplasm] -> Pyruvate [cytosol] + alpha,alpha-Trehalose 6-phosphate [cytosol] | several | 2.7.1.69 | - | -
tetradecanoate (n-C14:0) diffusion extracellular to periplasm | tetradecanoate (n-C14:0) [extracellular space] <-> tetradecanoate (n-C14:0) [periplasm] | several | - | - | -
Tetradecanoate transport via proton symport, periplasmatic | H+ [periplasm] + tetradecanoate (n-C14:0) [periplasm] -> H+ [cytosol] + tetradecanoate (n-C14:0) [cytosol] | several | - | - | -
Uridine diffusion extracellular to periplasm | Uridine [extracellular space] <-> Uridine [periplasm] | several | - | - | -
Uridine Transport in via Proton Symport Reversible, periplasmatic | H+ [periplasm] + Uridine [periplasm] <-> H+ [cytosol] + Uridine [cytosol] | several | - | - | -
L-valine diffusion extracellular to periplasm | L-valine [extracellular space] <-> L-valine [periplasm] | several | - | - | -
L-valine reversible transport via proton symport, periplasmatic | H+ [periplasm] + L-valine [periplasm] <-> H+ [cytosol] + L-valine [cytosol] | several | - | - | -
aldehydo-D-xylose diffusion extracellular to periplasm | aldehydo-D-xylose [extracellular space] <-> aldehydo-D-xylose [periplasm] | several | - | - | -
D-Xylose Reversible Transport, periplasmatic | aldehydo-D-xylose [periplasm] <-> aldehydo-D-xylose [cytosol] | several | - | - | -

Subsystem: Transport, periplasmatic